modelKMX_hLF (edkerk/pcSecYeastSpecies): Reactions with no subsystem (part 113 of 113)
Organism: an organism or community that the file does not name
17128 reactions and 738 genes.

- 171 ATP + 342 H2O + 171 GTP + 3 Val-tRNA(Val) + 2 Ile-tRNA(Ile) + 6 Leu-tRNA(Leu) + 3 Trp-tRNA(Trp) + 3 Met-tRNA(Met) + His-tRNA(His) + 2 Tyr-tRNA(Tyr) + 3 Ala-tRNA(Ala) + 4 Asn-tRNA(Asn) + 3 Gln-tRNA(Gln) + Gly-tRNA(Gly) + 7 Lys-tRNA(Lys) + 3 Phe-tRNA(Phe) + 4 Pro-tRNA(Pro) + 9 Ser-tRNA(Ser) + 5 Thr-tRNA(Thr) + 12 Asp-tRNA(Asp) + 2 s_0428 + 12 s_0748 => 342 H+ + 171 ADP + 342 phosphate + 171 GDP + 3 tRNA(Val), cytoplasmic + 2 tRNA(Ile), cytoplasmic + 6 tRNA(Leu), cytoplasmic + 3 tRNA(Trp), cytoplasmic + 3 tRNA(Met), cytoplasmic + tRNA(His), cytoplasmic + 2 tRNA(Tyr), cytoplasmic + 3 tRNA(Ala), cytoplasmic + 4 tRNA(Asn), cytoplasmic + 3 tRNA(Gln), cytoplasmic + tRNA(Gly), cytoplasmic + 7 tRNA(Lys), cytoplasmic + 3 tRNA(Phe), cytoplasmic + 4 tRNA(Pro), cytoplasmic + 9 tRNA(Ser), cytoplasmic + 5 tRNA(Thr), cytoplasmic + 12 tRNA(Asp), cytoplasmic + 2 s_1583 + 12 s_1591 + KLMA 80402 peptide in the cytoplasm. r_KLMA_80402_peptide_translation, no gene assigned.
- 513 ATP + 1026 H2O + 513 GTP + 18 Val-tRNA(Val) + 13 Ile-tRNA(Ile) + 23 Leu-tRNA(Leu) + 2 Trp-tRNA(Trp) + 4 Met-tRNA(Met) + Cys-tRNA(Cys) + 2 His-tRNA(His) + 8 Tyr-tRNA(Tyr) + 35 Ala-tRNA(Ala) + 11 Asn-tRNA(Asn) + 10 Gln-tRNA(Gln) + 11 Gly-tRNA(Gly) + 37 Lys-tRNA(Lys) + 4 Phe-tRNA(Phe) + 15 Pro-tRNA(Pro) + 14 Ser-tRNA(Ser) + 13 Thr-tRNA(Thr) + 4 Asp-tRNA(Asp) + 12 s_0428 + 19 s_0748 => 1026 H+ + 513 ADP + 1026 phosphate + 513 GDP + 18 tRNA(Val), cytoplasmic + 13 tRNA(Ile), cytoplasmic + 23 tRNA(Leu), cytoplasmic + 2 tRNA(Trp), cytoplasmic + 4 tRNA(Met), cytoplasmic + tRNA(Cys), cytoplasmic + 2 tRNA(His), cytoplasmic + 8 tRNA(Tyr), cytoplasmic + 35 tRNA(Ala), cytoplasmic + 11 tRNA(Asn), cytoplasmic + 10 tRNA(Gln), cytoplasmic + 11 tRNA(Gly), cytoplasmic + 37 tRNA(Lys), cytoplasmic + 4 tRNA(Phe), cytoplasmic + 15 tRNA(Pro), cytoplasmic + 14 tRNA(Ser), cytoplasmic + 13 tRNA(Thr), cytoplasmic + 4 tRNA(Asp), cytoplasmic + 12 s_1583 + 19 s_1591 + KLMA 80413 peptide in the cytoplasm. r_KLMA_80413_peptide_translation, no gene assigned.
- hLF_peptide => hLF_translocate_1 in the cytoplasm. hLF signal peptide recognition, no gene assigned.
- hLF_translocate_1 => hLF_translocate_2 in the cytoplasm. hLF signal peptide recognition, no gene assigned.
- 2 H2O + 2 GTP + hLF_translocate_2 => H+ + 2 phosphate + 2 GDP + hLF_translocate_3 in the cytoplasm. Biding of hLF-SRPC-SRC to the translocator SEC61C SRCPC and SRC dissociation, no gene assigned.
- 2 H2O + 2 GTP + hLF_translocate_2 => H+ + 2 phosphate + 2 GDP + hLF_translocate_3 in the cytoplasm. Biding of hLF-SRPC-SRC to the translocator SEC61C alternative SRCPC and SRC dissociation, no gene assigned.
- 1387 ATP + 2774 H2O + 1387 GTP + 48 Val-tRNA(Val) + 16 Ile-tRNA(Ile) + 58 Leu-tRNA(Leu) + 10 Trp-tRNA(Trp) + 6 Met-tRNA(Met) + 32 Cys-tRNA(Cys) + 9 His-tRNA(His) + 21 Tyr-tRNA(Tyr) + 63 Ala-tRNA(Ala) + 32 Asn-tRNA(Asn) + 29 Gln-tRNA(Gln) + 54 Gly-tRNA(Gly) + 45 Lys-tRNA(Lys) + 30 Phe-tRNA(Phe) + 35 Pro-tRNA(Pro) + 50 Ser-tRNA(Ser) + 31 Thr-tRNA(Thr) + 38 Asp-tRNA(Asp) + 44 s_0428 + 41 s_0748 => 2774 H+ + 1387 ADP + 2774 phosphate + 1387 GDP + 48 tRNA(Val), cytoplasmic + 16 tRNA(Ile), cytoplasmic + 58 tRNA(Leu), cytoplasmic + 10 tRNA(Trp), cytoplasmic + 6 tRNA(Met), cytoplasmic + 32 tRNA(Cys), cytoplasmic + 9 tRNA(His), cytoplasmic + 21 tRNA(Tyr), cytoplasmic + 63 tRNA(Ala), cytoplasmic + 32 tRNA(Asn), cytoplasmic + 29 tRNA(Gln), cytoplasmic + 54 tRNA(Gly), cytoplasmic + 45 tRNA(Lys), cytoplasmic + 30 tRNA(Phe), cytoplasmic + 35 tRNA(Pro), cytoplasmic + 50 tRNA(Ser), cytoplasmic + 31 tRNA(Thr), cytoplasmic + 38 tRNA(Asp), cytoplasmic + 44 s_1583 + 41 s_1591 + hLF_peptide in the cytoplasm. r_hLF_peptide_translation, no gene assigned.